Cardiolipin Biosynthesis CL(8:0/i-18:0/21:0/i-22:0) (SMP0460025)

Organism: Homo sapiens
Category: Metabolite Pathway / Metabolic

Description
Cardiolipin (CL) is an important component of the inner mitochondrial membrane where it constitutes about 20% of the total lipid composition. It is essential for the optimal function of numerous enzymes that are involved in mitochondrial energy metabolism (Wikipedia). Cardiolipin biosynthesis occurs mainly in the mitochondria, but there also exists an alternative synthesis route for CDP-diacylglycerol that takes place in the endoplasmic reticulum. This second route may supplement this pathway. All membrane-localized enzymes are coloured dark green in the image. First, dihydroxyacetone phosphate (or glycerone phosphate) from glycolysis is used by the cytosolic enzyme glycerol-3-phosphate dehydrogenase [NAD(+)] to synthesize sn-glycerol 3-phosphate. Second, the mitochondrial outer membrane enzyme glycerol-3-phosphate acyltransferase esterifies an acyl-group to the sn-1 position of sn-glycerol 3-phosphate to form 1-acyl-sn-glycerol 3-phosphate (lysophosphatidic acid or LPA). Third, the enzyme 1-acyl-sn-glycerol-3-phosphate acyltransferase converts LPA into phosphatidic acid (PA or 1,2-diacyl-sn-glycerol 3-phosphate) by esterifying an acyl-group to the sn-2 position of the glycerol backbone. PA is then transferred to the inner mitochondrial membrane to continue cardiolipin synthesis. Fourth, magnesium-dependent phosphatidate cytidylyltransferase catalyzes the conversion of PA into CDP-diacylglycerol. Fifth, CDP-diacylglycerol--glycerol-3-phosphate 3-phosphatidyltransferase synthesizes phosphatidylglycerophosphate (PGP). Sixth, phosphatidylglycerophosphatase and protein-tyrosine phosphatase dephosphorylates PGP to form phosphatidylglycerol (PG). Last, cardiolipin synthase catalyzes the synthesis of cardiolipin by transferring a phosphatidyl group from a second CDP-diacylglycerol to PG. It requires a divalent metal cation cofactor.

Reactions among these elements
1. Dihydroxyacetone phosphate + NADH => Glycerol 3-phosphate + NAD; catalysed by Glycerol-3-phosphate dehydrogenase [NAD(+)], cytoplasmic (GPD1)
2. Octanoyl-CoA + Glycerol 3-phosphate => Coenzyme A + LysoPA(8:0/0:0); catalysed by Glycerol-3-phosphate acyltransferase (GPAM)
3. LysoPA(8:0/0:0) + Isooctadecanoyl-CoA => Coenzyme A + PA(8:0/i-18:0); catalysed by 1-Acyl-sn-glycerol-3-phosphate acyltransferase epsilon

Proteins
Glycerol-3-phosphate dehydrogenase [NAD(+)], cytoplasmic (GPD1, P21695); 1-Acyl-sn-glycerol-3-phosphate acyltransferase epsilon (AGPAT5, Q9NUQ2); Phosphatidate cytidylyltransferase 2 (CDS2, O95674); CDP-diacylglycerol--glycerol-3-phosphate 3-phosphatidyltransferase, mitochondrial (PGS1, Q32NB8); Phosphatidylglycerophosphatase and protein-tyrosine phosphatase 1 (PTPMT1, Q8WUK0); Cardiolipin synthase (CRLS1, Q9UJA2); Glycerol-3-phosphate acyltransferase

Genes in the diagram
GPAM

Metabolites
Coenzyme A; Cytidine monophosphate; Cytidine triphosphate; Dihydroxyacetone phosphate; Glycerol 3-phosphate; Hydrogen Ion; Isooctadecanoyl-CoA; LysoPA(8:0/0:0); NAD; NADH; Octanoyl-CoA; PA(8:0/i-18:0); PG(16:0/16:0); Phosphate; Pyrophosphate; Water

References
PMID 16678169, PMID 21173190, PMID 22409430, PMID 16460752, PMID 24549054, PMID 7772607, PMID 14702039, PMID 17974005